Inorganic Ion Transport and Metabolism in an organism or community that the file does not name
Subsystem of SRR9274897.asm1 (Gibbons-Lab/2021_microbiome_course_data), a genome-scale metabolic model of an organism or community that the file does not name. It holds 65 reactions and 51 genes.
The model file names no subsystems; reactions are grouped by the subsystem or pathway that their identifiers have in BiGG, VMH, KEGG or MetaCyc, so a group may be only a fragment of its pathway.

- Calcium [cytosol] + Sodium [periplasm] ⇌ Calcium [periplasm] + Sodium [cytosol]. Calcium / sodium antiporter (1:1), encoded by k141_135_35.
- ATP [cytosol] + Copper [cytosol] + H2O [cytosol] → ADP [cytosol] + Copper [periplasm] + H+ [cytosol] + Phosphate [cytosol]. Copper (Cu+2) ABC transporter (periplasm) (EC 3.6.3.4), encoded by k141_131_83 or k141_167_188.
- 2-3-dihydroxybenzoylserine trimer-Fe-III [extracellular space] + H+ [periplasm] → 2-3-dihydroxybenzoylserine trimer-Fe-III [periplasm] + H+ [cytosol]. 23dhbsz3  Fe III import, encoded by k141_150_46.
- ATP [cytosol] + 2-3-dihydroxybenzoylserine trimer-Fe-III [periplasm] + H2O [cytosol] → ADP [cytosol] + 2-3-dihydroxybenzoylserine trimer-Fe-III [cytosol] + H+ [cytosol] + Phosphate [cytosol]. 23dhbsz3 Fe III transport via ABC system periplasm, encoded by k141_150_22 and k141_150_56 and k141_167_92.
- FADH2 + 2 2-3-dihydroxybenzoylserine trimer-Fe-III → 2 2-3-dihydroxybenzoylserine trimer + FAD + 2 Fe2+ + 4 H+ in the cytosol. Fe3dhbzs3 Fe III reduction and offloading, no gene assigned.
- 2-3-dihydroxybenzoylserine trimer + H2O → 2-3-dihydroxybenzoylserine dimer + 2,3-dihydroxybenzoylserine + H+ in the cytosol. 23DHBS polymer hydrolase, no gene assigned.
- 2-3-dihydroxybenzoylserine dimer + H2O → 2 2,3-dihydroxybenzoylserine + H+ in the cytosol. 23DHBS polymer hydrolase, no gene assigned.
- Fe2+ [cytosol] + H+ [periplasm] → Fe2+ [periplasm] + H+ [cytosol]. Iron (Fe+2) transport out via proton antiport (periplasm), encoded by k141_135_58.
- ATP [cytosol] + Fe2+ [periplasm] + H2O [cytosol] → ADP [cytosol] + Fe2+ [cytosol] + H+ [cytosol] + Phosphate [cytosol]. Iron (II) transport via ABC system (periplasm), encoded by k141_131_58 or k141_55_9.
- 4 Fe2+ + 4 H+ + O2 → 4 Iron (Fe3+) + 2 H2O in the cytosol. Ferroxidase (EC 1.16.3.1), encoded by k141_170_56.
- Fe2+ [periplasm] + H+ [periplasm] → Fe2+ [cytosol] + H+ [cytosol]. Iron (II) transport in via proton symport (periplasm), encoded by k141_82_1.
- 4 Fe2+ + 4 H+ + O2 → 4 Iron (Fe3+) + 2 H2O in the periplasm. Ferroxidase (EC 1.16.3.1), no gene assigned.
- ATP [cytosol] + Iron (Fe3+) [periplasm] + H2O [cytosol] → ADP [cytosol] + Iron (Fe3+) [cytosol] + H+ [cytosol] + Phosphate [cytosol]. Iron (III) transport via ABC system (periplasm to cytoplasm) (EC 3.6.3.30), encoded by k141_105_36.
- ATP [cytosol] + Fe(III)dicitrate [periplasm] + H2O [cytosol] → ADP [cytosol] + 2 Citrate [cytosol] + Iron (Fe3+) [cytosol] + H+ [cytosol] + Phosphate [cytosol]. Iron transport from ferric-dicitrate via ABC system (periplasm), encoded by (k141_150_21 and k141_167_92) or (k141_150_22 and k141_48_104) or (k141_150_22 and k141_150_56 and k141_150_57).
- ATP [cytosol] + Fe-enterobactin [periplasm] + H2O [cytosol] → ADP [cytosol] + Fe-enterobactin [cytosol] + H+ [cytosol] + Phosphate [cytosol]. Fe-enterobactin transport via ABC system (periplasm) (EC 3.6.3.34), encoded by (k141_150_56 and k141_167_92) or (k141_150_22 and k141_150_56 and k141_167_92).
- FADH2 + 2 Fe-enterobactin → 2 Enterochelin + FAD + 2 Fe2+ + 2 H+ in the cytosol. Fe-enterobactin reduction (Fe(III)-unloading), no gene assigned.
- Enterochelin [periplasm] + H+ [periplasm] → Enterochelin [extracellular space] + H+ [cytosol]. Enterochelin transport (secretion periplasm), no gene assigned.
- Hydrogen sulfide + 2 O2 → 2 H+ + Sulfate in the cytosol. Hydrogen sulfide oxidation, spontaneous (no gene).
- ATP [cytosol] + H2O [cytosol] + Mercury charged 2 [cytosol] → ADP [cytosol] + H+ [cytosol] + Mercury charged 2 [periplasm] + Phosphate [cytosol]. Mercury (Hg+2) ABC transporter (periplasm), encoded by k141_167_188.
- H+ [periplasm] + Mercury charged 2 [cytosol] → H+ [cytosol] + Mercury charged 2 [periplasm]. Mercury (Hg+2) transport out via proton antiport (periplasm), encoded by k141_135_58.
- Magnesium [periplasm] → Magnesium [cytosol]. Magnesium (+2) transport in via diffusion, encoded by k141_175_5.
- ATP [cytosol] + H2O [cytosol] + Magnesium [periplasm] → ADP [cytosol] + H+ [cytosol] + Magnesium [cytosol] + Phosphate [cytosol]. Magnesium (Mg+2) ABC transporter (ubtake, periplasm) (EC 3.6.3.2), encoded by k141_162_12 or (k141_175_5 and k141_79_59).
- 2 H+ [periplasm] + Sodium [cytosol] → 2 H+ [cytosol] + Sodium [periplasm]. Sodium proton antiporter (H:NA is 2) (periplasm), encoded by k141_164_31.
- H+ [periplasm] + Sodium [cytosol] → H+ [cytosol] + Sodium [periplasm]. Sodium transport out via proton antiport (cytoplasm to periplasm), encoded by k141_127_21 or k141_52_123 or k141_79_99.
- Ammonium [periplasm] ⇌ Ammonium [cytosol]. Ammonia reversible transport (periplasm), encoded by k141_168_27 (can also be spontaneous).
- O2 [periplasm] ⇌ O2 [cytosol]. O2 transport via diffusion (periplasm), spontaneous (no gene).
- H+ [periplasm] + Phosphate [periplasm] → H+ [cytosol] + Phosphate [cytosol]. Phosphate reversible transport via symport (periplasm), encoded by k141_42_52.
- Phosphate [cytosol] → Phosphate [periplasm]. Phosphate export via facillated diffusion (periplasm), encoded by k141_162_15.
- ATP [cytosol] + H2O [cytosol] + Phosphate [periplasm] → ADP [cytosol] + H+ [cytosol] + 2 Phosphate [cytosol]. Phosphate transport via ABC system (uptake, periplasm) (EC 3.6.3.27), encoded by k141_121_50 and k141_121_51 and k141_121_52.
- H+ [periplasm] + Salmochelin-S2-Fe-III [extracellular space] → H+ [cytosol] + Salmochelin-S2-Fe-III [periplasm]. Salmochelin s2 Fe III import, encoded by k141_165_26.
- ATP [cytosol] + H2O [cytosol] + Salmochelin-S2-Fe-III [periplasm] → ADP [cytosol] + H+ [cytosol] + Phosphate [cytosol] + Salmochelin-S2-Fe-III [cytosol]. Salmochelin s2 Fe III transport via ABC system periplasm, encoded by (k141_150_56 and k141_167_92) or (k141_150_22 and k141_150_56 and k141_167_92).
- FADH2 + 2 Salmochelin-S2-Fe-III → FAD + 2 Fe2+ + 4 H+ + 2 Salmochelin-S2 in the cytosol. Salmochelin s2 Fe III reduction and offloading, no gene assigned.
- H2O + Salmochelin-S2 → Salmochelin-S1 + Salmochelin-SX in the cytosol. Salmochelin s2 hydrolase, no gene assigned.
- H2O + Salmochelin-S1 → 2,3-dihydroxybenzoylserine + Salmochelin-SX + H+ in the cytosol. Salmochelin s1 hydrolase, no gene assigned.
- ATP [cytosol] + H2O [cytosol] + Salmochelin-S4-Fe-III [periplasm] → ADP [cytosol] + H+ [cytosol] + Phosphate [cytosol] + Salmochelin-S4-Fe-III [cytosol]. Salmochelin S4 Fe III transport via ABC system periplasm, encoded by (k141_150_56 and k141_167_92) or (k141_150_22 and k141_150_56 and k141_167_92).
- FADH2 + 2 Salmochelin-S4-Fe-III → FAD + 2 Fe2+ + 4 H+ + 2 Salmochelin-S4 in the cytosol. Salmochelin S4 Fe III reduction Fe III unloading, no gene assigned.
- H+ [periplasm] + Salmochelin-S4 [periplasm] → H+ [cytosol] + Salmochelin-S4 [extracellular space]. Salmochelin S4 transport secretion periplasm, no gene assigned.
- Selenite [extracellular space] ⇌ Selenite [cytosol]. Selenite transport via diffusion, cytosol, no gene assigned.
- ATP [cytosol] + H2O [cytosol] + Selenate [periplasm] → ADP [cytosol] + H+ [cytosol] + Phosphate [cytosol] + Selenate [cytosol]. Selenatenate transport via ABC system (periplasm), encoded by k141_140_19 or k141_16_26 or k141_80_20.
- Selenate [extracellular space] ⇌ Selenate [cytosol]. SELt, no gene assigned.
- 2 H+ [periplasm] + Selenate [periplasm] → 2 H+ [cytosol] + Selenate [cytosol]. Selenate transport via proton symport (periplasm), encoded by k141_80_20.
- ATP [cytosol] + H2O [cytosol] + Selenite [periplasm] → ADP [cytosol] + H+ [cytosol] + Phosphate [cytosol] + Selenite [cytosol]. Selenite ABC transporter (periplasm), encoded by k141_80_20.
- H+ [periplasm] + Selenite [periplasm] → H+ [cytosol] + Selenite [cytosol]. Selenite transport via proton symport (periplasm), encoded by k141_80_20.
- H+ [periplasm] + Sulfate [periplasm] → H+ [cytosol] + Sulfate [cytosol]. Sulfate transport in via proton symport (periplasm to cytoplasm), encoded by k141_48_45.
- ATP [cytosol] + H2O [cytosol] + Sulfate [periplasm] → ADP [cytosol] + H+ [cytosol] + Phosphate [cytosol] + Sulfate [cytosol]. Sulfate transport via ABC system (periplasm) (EC 3.6.3.25), encoded by k141_121_51 or k141_140_19 or k141_42_84 or k141_80_20.
- ATP [cytosol] + H2O [cytosol] + Thiosulfate [periplasm] → ADP [cytosol] + H+ [cytosol] + Phosphate [cytosol] + Thiosulfate [cytosol]. Thiosulfate transport via ABC system (periplasm) (EC 3.6.3.25), encoded by k141_140_19 or k141_80_20.
- ATP [cytosol] + Cadmium [cytosol] + H2O [cytosol] → ADP [cytosol] + Cadmium [periplasm] + H+ [cytosol] + Phosphate [cytosol]. Cadmium (Cd+2) ABC transporter (periplasm) (EC 3.6.3.3, 3.6.3.46), encoded by k141_167_188.
- Cadmium [periplasm] → Cadmium [cytosol]. Cadmium (+2) transport in via permease (no H+), no gene assigned.
- Cadmium [cytosol] + H+ [periplasm] → Cadmium [periplasm] + H+ [cytosol]. Cadmium (Cd+2) transport out via proton antiport (periplasm), encoded by k141_135_58.
- 2 Chloride [cytosol] + H+ [periplasm] → 2 Chloride [periplasm] + H+ [cytosol]. Chloride transport out via proton antiport (2:1) (periplasm), encoded by k141_167_85 or k141_173_42.
- Chloride [periplasm] → Chloride [cytosol]. Chloride ion transport in via diffusion (periplasm), no gene assigned.
- ATP [cytosol] + Co2+ [cytosol] + H2O [cytosol] → ADP [cytosol] + Co2+ [periplasm] + H+ [cytosol] + Phosphate [cytosol]. Cobalt (Co+2) ABC transporter (periplasm), encoded by k141_105_36 or k141_167_188.
- ATP [cytosol] + Co2+ [periplasm] + H2O [cytosol] → ADP [cytosol] + Co2+ [cytosol] + H+ [cytosol] + Phosphate [cytosol]. Cobalt II transport via ABC system periplasm I, encoded by k141_105_36 or k141_132_5 or k141_172_25.
- Co2+ [cytosol] + H+ [periplasm] → Co2+ [periplasm] + H+ [cytosol]. Cobalt (Co+2) transport out via proton antiport (periplasm), encoded by k141_135_58.
- ATP [cytosol] + H2O [cytosol] + Potassium [periplasm] → ADP [cytosol] + H+ [cytosol] + Potassium [cytosol] + Phosphate [cytosol]. Potassium ABC transporter (periplasm) (EC 3.6.3.10, 3.6.3.12), encoded by (k141_5_10 and k141_5_9) or (k141_5_10 and k141_5_8 and k141_5_9) or (k141_5_10 and k141_5_6 and k141_5_8 and k141_5_9).
- H+ [periplasm] + Potassium [cytosol] → H+ [cytosol] + Potassium [periplasm]. Potassium transport out via proton antiport (periplasm), encoded by k141_122_76 or k141_127_21 or k141_167_127 or k141_175_24 or k141_52_123.
- H+ [periplasm] + Potassium [periplasm] → H+ [cytosol] + Potassium [cytosol]. Potassium transport in via proton symport (periplasm), encoded by k141_167_82 or k141_175_33 or (k141_175_33 and k141_175_34).
- H+ [periplasm] + Manganese [cytosol] → H+ [cytosol] + Manganese [periplasm]. Manganese (Mn+2) transport out via proton antiport (periplasm), encoded by k141_135_58.
- ATP [cytosol] + H2O [cytosol] + Manganese [periplasm] → ADP [cytosol] + H+ [cytosol] + Manganese [cytosol] + Phosphate [cytosol]. Manganese Mn2 transport via ABC system periplasm (EC 3.6.3.35), encoded by k141_131_58 or k141_135_70.
- ATP [cytosol] + H2O [cytosol] + Nickel [cytosol] → ADP [cytosol] + H+ [cytosol] + Nickel [periplasm] + Phosphate [cytosol]. Nickle (Ni+2) ABC transporter (periplasm) (EC 3.6.3.24), encoded by k141_167_188.
- ATP [cytosol] + H2O [cytosol] + Nickel [periplasm] → ADP [cytosol] + H+ [cytosol] + Nickel [cytosol] + Phosphate [cytosol]. Nickel transport via ABC system (uptake, periplasm) (EC 3.6.3.24), encoded by k141_105_36.
- H+ [periplasm] + Nickel [cytosol] → H+ [cytosol] + Nickel [periplasm]. Nickle (Ni+2) transport out via proton antiport (periplasm), encoded by k141_135_58.
- ATP [cytosol] + H2O [cytosol] + Zinc [cytosol] → ADP [cytosol] + H+ [cytosol] + Phosphate [cytosol] + Zinc [periplasm]. Zinc (Zn+2) ABC transporter, efflux (periplasm) (EC 3.6.3.5), encoded by k141_167_188.
- ATP [cytosol] + H2O [cytosol] + Zinc [periplasm] → ADP [cytosol] + H+ [cytosol] + Phosphate [cytosol] + Zinc [cytosol]. Zinc (Zn+2) transport via ABC system (periplasm) (EC 3.6.3.5), encoded by k141_135_70 or (k141_131_58 and k141_135_70) or (k141_131_58 and k141_135_69 and k141_135_70).
- H+ [periplasm] + Zinc [cytosol] → H+ [cytosol] + Zinc [periplasm]. Zinc (Zn+2) transport out via proton antiport (periplasm), encoded by k141_135_58.

Genes: k141_135_35, k141_167_188, k141_135_58, k141_167_85, k141_173_42, k141_105_36, k141_131_83, k141_132_5, k141_172_25, k141_150_22, k141_150_56, k141_167_92, k141_150_46, k141_131_58, k141_55_9, k141_82_1, k141_150_21, k141_48_104, k141_150_57, k141_170_56, k141_5_10, k141_5_9, k141_5_8, k141_5_6, k141_167_82, k141_175_33, k141_175_34, k141_122_76, k141_127_21, k141_167_127, k141_175_24, k141_52_123, k141_175_5, k141_162_12, k141_79_59, k141_135_70, k141_164_31, k141_79_99, k141_168_27, k141_42_52, k141_162_15, k141_121_50, k141_121_51, k141_121_52, k141_165_26, k141_140_19, k141_16_26, k141_80_20, k141_48_45, k141_42_84, k141_135_69